One subsystem of Results_151012_ethanol_0.25_iMM904_NADcorrected_1127_FTHFLm (tlawrence3/Tasmanian-Devil), a genome-scale metabolic model of Saccharomyces cerevisiae S288C: 15 reactions.
The model file names no subsystems; reactions are grouped by the subsystem or pathway that their identifiers have in BiGG, VMH, KEGG or MetaCyc, so a group may be only a fragment of its pathway.

1. Acetylcarnitine transport out of peroxisome
   O_Acetylcarnitine [peroxisome] → O_Acetylcarnitine [cytosol]

2. AKG transporter  peroxisome
   2_Oxoglutarate [cytosol] ⇌ 2_Oxoglutarate [peroxisome]

3. Aspartate glutamate peroxisomal shuttle
   L_Aspartate [cytosol] + L_Glutamate [peroxisome] ⇌ L_Aspartate [peroxisome] + L_Glutamate [cytosol]

4. Carnitine acetylcarnitine carrier  peroxisomal
   O_Acetylcarnitine [peroxisome] + L_Carnitine [cytosol] → O_Acetylcarnitine [cytosol] + L_Carnitine [peroxisome]

5. Carnitine transport into peroxsiome
   L_Carnitine [cytosol] → L_Carnitine [peroxisome]

6. Cystathione peroxisomal transport
   L_Cystathionine [cytosol] ⇌ L_Cystathionine [peroxisome]

7. Glyoxylate transport  peroxisomal
   Glyoxylate [cytosol] ⇌ Glyoxylate [peroxisome]

8. H2O transport  peroxisomal
   H2O [cytosol] ⇌ H2O [peroxisome]

9. Homocysteine peroxisomal transport via proton symport
   H [cytosol] + L_Homocysteine [cytosol] ⇌ H [peroxisome] + L_Homocysteine [peroxisome]

10. Ammonia peroxisomal transport
   Ammonium [cytosol] ⇌ Ammonium [peroxisome]

11. Phosphate peroxisomal transport via proton symport
   H [cytosol] + Phosphate [cytosol] ⇌ H [peroxisome] + Phosphate [peroxisome]

12. Oxidized thioredoxin peroxisomal transport via diffusion
   Oxidized_thioredoxin [cytosol] ⇌ Oxidized_thioredoxin [peroxisome]

13. Reduced thioredoxin peroxisomal transport via diffusion
   Reduced_thioredoxin [cytosol] ⇌ Reduced_thioredoxin [peroxisome]

14. Citratemalate antiport into peroxisome
   Citrate [peroxisome] + L_Malate [cytosol] ⇌ Citrate [cytosol] + L_Malate [peroxisome]

15. Malateoxaloacetate shuttle
   L_Malate [peroxisome] + Oxaloacetate [cytosol] ⇌ L_Malate [cytosol] + Oxaloacetate [peroxisome]

Subsystem: Transport, Peroxisomal